A KEGG organism pathway
Organism: Neoundibacterium parvum (Prokaryotes > Bacteria > Betaproteobacteria > Neoundibacterium) (part 1 of 2)
The steps and any description are KEGG's general ones. This genome's genes are matched to them by orthology.

[Reaction sequence 1]
(1) L-Glutamate => L-Glutamyl-tRNA(Glu). tRNA(Glu) + L-Glutamate + ATP <=> L-Glutamyl-tRNA(Glu) + Diphosphate + AMP (R05578, EC 6.1.1.17). Catalysed by glutamyl-tRNA synthetase: EJN92_14405.
(2) L-Glutamyl-tRNA(Glu) => (S)-4-Amino-5-oxopentanoate. L-Glutamyl-tRNA(Glu) + NADPH + H+ <=> (S)-4-Amino-5-oxopentanoate + tRNA(Glu) + NADP+ (R04109, EC 1.2.1.70). Catalysed by glutamyl-tRNA reductase: EJN92_12350.
(3) (S)-4-Amino-5-oxopentanoate => 5-Aminolevulinate. 5-Aminolevulinate <=> (S)-4-Amino-5-oxopentanoate (R02272, EC 5.4.3.8). Catalysed by glutamate-1-semialdehyde 2,1-aminomutase: hemL (EJN92_14650), EJN92_20305.
(4) 5-Aminolevulinate => Porphobilinogen. 2 5-Aminolevulinate <=> Porphobilinogen + 2 H2O (R00036, EC 4.2.1.24). Catalysed by porphobilinogen synthase: hemB (EJN92_05805).
(5) Porphobilinogen => Hydroxymethylbilane. 4 Porphobilinogen + H2O <=> Hydroxymethylbilane + 4 Ammonia (R00084, EC 2.5.1.61). Catalysed by hydroxymethylbilane synthase: EJN92_18335.
(6) Hydroxymethylbilane => Uroporphyrinogen III. Hydroxymethylbilane <=> Uroporphyrinogen III + H2O (R03165, EC 4.2.1.75). Catalysed by uroporphyrinogen-III synthase: EJN92_18340.
(7) Uroporphyrinogen III => Coproporphyrinogen III. Uroporphyrinogen III <=> Coproporphyrinogen III + 4 CO2 (R03197, EC 4.1.1.37). Catalysed by uroporphyrinogen decarboxylase: EJN92_08900.
(8) Coproporphyrinogen III => Protoporphyrinogen IX. Coproporphyrinogen III + Oxygen <=> Protoporphyrinogen IX + 2 CO2 + 2 H2O (R03220, EC 1.3.3.3). Catalysed by coproporphyrinogen III oxidase: EJN92_03700. Alternatively: Coproporphyrinogen III + 2 S-Adenosyl-L-methionine <=> Protoporphyrinogen IX + 2 CO2 + 2 L-Methionine + 2 5'-Deoxyadenosine (R06895, EC 1.3.98.3). Catalysed by oxygen-independent coproporphyrinogen III oxidase: hemN (EJN92_10605).
(9) Protoporphyrinogen IX => Protoporphyrin. Protoporphyrinogen IX + 3 Acceptor <=> Protoporphyrin + 3 Reduced acceptor (R12605, EC 1.3.99.-). Catalysed by protoporphyrinogen IX oxidase: EJN92_14805.
(10) Protoporphyrin => Heme. Protoporphyrin + Fe2+ <=> Heme + 2 H+ (R00310, EC 4.98.1.1). Catalysed by protoporphyrin/coproporphyrin ferrochelatase: EJN92_14730.

[Reaction sequence 2]
(1) Cob(II)yrinate a,c diamide => Adenosyl cobyrinate a,c diamide. 2 ATP + 2 Cob(II)yrinate a,c diamide + [Reduced NADPH---hemoprotein reductase] <=> 2 Triphosphate + 2 Adenosyl cobyrinate a,c diamide + [Oxidized NADPH---hemoprotein reductase] (R12184, EC 2.5.1.17). Catalysed by cob(I)alamin adenosyltransferase: EJN92_13300; cob(I)alamin adenosyltransferase: cobO (EJN92_20915).
(2) Adenosyl cobyrinate a,c diamide => Adenosyl cobyrinate hexaamide. Adenosyl cobyrinate a,c diamide + 4 L-Glutamine + 4 ATP + 4 H2O <=> Adenosyl cobyrinate hexaamide + 4 L-Glutamate + 4 Orthophosphate + 4 ADP (R05225, EC 6.3.5.10). Catalysed by adenosylcobyric acid synthase: EJN92_20880.
(3) Adenosyl cobyrinate hexaamide => Adenosyl cobinamide. ATP + Adenosyl cobyrinate hexaamide + (R)-1-Aminopropan-2-ol <=> ADP + Orthophosphate + Adenosyl cobinamide (R07302, EC 6.3.1.10). Catalysed by cobalamin biosynthesis protein CobC: EJN92_20895; adenosylcobinamide-phosphate synthase: EJN92_15360, EJN92_20900.
(4) Adenosyl cobinamide => Adenosyl cobinamide phosphate. Adenosyl cobinamide + ATP <=> Adenosyl cobinamide phosphate + ADP (R05221, EC 2.7.1.156). Catalysed by adenosylcobinamide kinase / adenosylcobinamide-phosphate guanylyltransferase: EJN92_20905. Alternatively: Adenosyl cobinamide + GTP <=> Adenosyl cobinamide phosphate + GDP (R06558, EC 2.7.1.156). Catalysed by adenosylcobinamide kinase / adenosylcobinamide-phosphate guanylyltransferase: EJN92_20905.
Alternative to steps 3-4: Adenosyl cobyrinate hexaamide => Adenosyl cobinamide phosphate. Adenosyl cobyrinate hexaamide + D-1-Aminopropan-2-ol O-phosphate + ATP <=> Adenosyl cobinamide phosphate + ADP + Orthophosphate (R06529, EC 6.3.1.10). Catalysed by cobalamin biosynthesis protein CobC: EJN92_20895; adenosylcobinamide-phosphate synthase: EJN92_15360, EJN92_20900.
(5) Adenosyl cobinamide phosphate => Adenosine-GDP-cobinamide. Adenosyl cobinamide phosphate + GTP <=> Adenosine-GDP-cobinamide + Diphosphate (R05222, EC 2.7.7.62). Catalysed by adenosylcobinamide kinase / adenosylcobinamide-phosphate guanylyltransferase: EJN92_20905.
(6) New starting compound: Dimethylbenzimidazole => N1-(5-Phospho-alpha-D-ribosyl)-5,6-dimethylbenzimidazole. Nicotinate D-ribonucleotide + Dimethylbenzimidazole <=> Nicotinate + N1-(5-Phospho-alpha-D-ribosyl)-5,6-dimethylbenzimidazole + H+ (R04148, EC 2.4.2.21). Catalysed by nicotinate-nucleotide--dimethylbenzimidazole phosphoribosyltransferase: cobT (EJN92_20950).
(7) N1-(5-Phospho-alpha-D-ribosyl)-5,6-dimethylbenzimidazole => alpha-Ribazole. N1-(5-Phospho-alpha-D-ribosyl)-5,6-dimethylbenzimidazole + H2O <=> alpha-Ribazole + Orthophosphate (R04594, EC 3.1.3.73). Catalysed by alpha-ribazole phosphatase: EJN92_20940.
(8) Adenosine-GDP-cobinamide + alpha-Ribazole => Cobamide coenzyme. Cobamide coenzyme + GMP <=> Adenosine-GDP-cobinamide + alpha-Ribazole (R05223, EC 2.7.8.26). Catalysed by adenosylcobinamide-GDP ribazoletransferase: EJN92_20945.

[Reaction sequence 3]
(1) GTP => 2,5-Diamino-6-(5-phospho-D-ribosylamino)pyrimidin-4(3H)-one. GTP + 4 H2O <=> Formate + 2,5-Diamino-6-(5-phospho-D-ribosylamino)pyrimidin-4(3H)-one + 2 Orthophosphate (R00425, EC 3.5.4.25). Catalysed by GTP cyclohydrolase II: ribA (EJN92_03655); 3,4-dihydroxy 2-butanone 4-phosphate synthase / GTP cyclohydrolase II: ribB (EJN92_19380).
(2) 2,5-Diamino-6-(5-phospho-D-ribosylamino)pyrimidin-4(3H)-one => 5-Amino-6-(5'-phosphoribosylamino)uracil. 2,5-Diamino-6-(5-phospho-D-ribosylamino)pyrimidin-4(3H)-one + H2O <=> 5-Amino-6-(5'-phosphoribosylamino)uracil + Ammonia (R03459, EC 3.5.4.26). Catalysed by diaminohydroxyphosphoribosylaminopyrimidine deaminase / 5-amino-6-(5-phosphoribosylamino)uracil reductase: ribD (EJN92_14330).
(3) 5-Amino-6-(5'-phosphoribosylamino)uracil => 5-Amino-6-(5'-phospho-D-ribitylamino)uracil. 5-Amino-6-(5'-phospho-D-ribitylamino)uracil + NADP+ <=> 5-Amino-6-(5'-phosphoribosylamino)uracil + NADPH + H+ (R03458, EC 1.1.1.193). Catalysed by diaminohydroxyphosphoribosylaminopyrimidine deaminase / 5-amino-6-(5-phosphoribosylamino)uracil reductase: ribD.
(4) 5-Amino-6-(5'-phospho-D-ribitylamino)uracil => 5-Amino-6-(1-D-ribitylamino)uracil. 5-Amino-6-(5'-phospho-D-ribitylamino)uracil + H2O <=> 5-Amino-6-(1-D-ribitylamino)uracil + Orthophosphate (R07280, EC 3.1.3.104). Catalysed by FMN hydrolase / 5-amino-6-(5-phospho-D-ribitylamino)uracil phosphatase: EJN92_14745.
(5) New starting compound: D-Ribulose 5-phosphate => L-3,4-Dihydroxybutan-2-one 4-phosphate. D-Ribulose 5-phosphate <=> L-3,4-Dihydroxybutan-2-one 4-phosphate + Formate (R07281, EC 4.1.99.12). Catalysed by 3,4-dihydroxy 2-butanone 4-phosphate synthase: ribB (EJN92_03100); 3,4-dihydroxy 2-butanone 4-phosphate synthase / GTP cyclohydrolase II: ribB.
(6) 5-Amino-6-(1-D-ribitylamino)uracil + L-3,4-Dihydroxybutan-2-one 4-phosphate => 6,7-Dimethyl-8-(D-ribityl)lumazine. 5-Amino-6-(1-D-ribitylamino)uracil + L-3,4-Dihydroxybutan-2-one 4-phosphate <=> 6,7-Dimethyl-8-(D-ribityl)lumazine + 2 H2O + Orthophosphate (R04457, EC 2.5.1.78). Catalysed by 6,7-dimethyl-8-ribityllumazine synthase: EJN92_19385.
(7) 6,7-Dimethyl-8-(D-ribityl)lumazine => Riboflavin. 2 6,7-Dimethyl-8-(D-ribityl)lumazine <=> Riboflavin + 5-Amino-6-(1-D-ribitylamino)uracil (R00066, EC 2.5.1.9). Catalysed by riboflavin synthase: EJN92_09120.
(8) Riboflavin => FMN. ATP + Riboflavin <=> ADP + FMN (R00549, EC 2.7.1.26). Catalysed by riboflavin kinase / FMN adenylyltransferase: EJN92_21170.
(9) FMN => FAD. ATP + FMN <=> Diphosphate + FAD (R00161, EC 2.7.7.2). Catalysed by riboflavin kinase / FMN adenylyltransferase: EJN92_21170.

[Reaction sequence 4]
(1) Chorismate <=> 4-Hydroxybenzoate. 4-Hydroxybenzoate + Pyruvate <=> Chorismate (R01302, EC 4.1.3.40). Catalysed by chorismate lyase: EJN92_14575.
(2) 4-Hydroxybenzoate + all-trans-Polyprenyl diphosphate => 4-Hydroxy-3-polyprenylbenzoate. all-trans-Polyprenyl diphosphate + 4-Hydroxybenzoate <=> 4-Hydroxy-3-polyprenylbenzoate + Diphosphate (R05000, EC 2.5.1.39). Catalysed by 4-hydroxybenzoate polyprenyltransferase: EJN92_13395.
(3) 4-Hydroxy-3-polyprenylbenzoate => 2-Polyprenylphenol. 2-Polyprenylphenol + CO2 <=> 4-Hydroxy-3-polyprenylbenzoate (R04985, EC 4.1.1.98). Catalysed by 4-hydroxy-3-polyprenylbenzoate decarboxylase: EJN92_19415; flavin prenyltransferase: EJN92_12305.
(4) 2-Polyprenylphenol => 2-Polyprenyl-6-hydroxyphenol. 2-Polyprenylphenol + NADPH + H+ + Oxygen <=> 2-Polyprenyl-6-hydroxyphenol + NADP+ + H2O (R08768, EC 1.14.13.240). Catalysed by 2-polyprenylphenol 6-hydroxylase: EJN92_12390.
(5) 2-Polyprenyl-6-hydroxyphenol => 2-Polyprenyl-6-methoxyphenol. 2-Polyprenyl-6-hydroxyphenol + S-Adenosyl-L-methionine <=> 2-Polyprenyl-6-methoxyphenol + S-Adenosyl-L-homocysteine (R08769, EC 2.1.1.222). Catalysed by 2-polyprenyl-6-hydroxyphenyl methylase / 3-demethylubiquinone-9 3-methyltransferase: ubiG (EJN92_13935).
(6) 2-Polyprenyl-6-methoxyphenol => 2-Methoxy-6-all-trans-polyprenyl-1,4-benzoquinol. 2-Polyprenyl-6-methoxyphenol + Oxygen <=> 2-Methoxy-6-all-trans-polyprenyl-1,4-benzoquinol + H2O (R12658, EC 1.14.13.-). Catalysed by 2-octaprenyl-6-methoxyphenol hydroxylase: EJN92_13660.
(7) 2-Methoxy-6-all-trans-polyprenyl-1,4-benzoquinol => 5-Methoxy-2-methyl-3-(all-trans-polyprenyl)benzene-1,4-diol. S-Adenosyl-L-methionine + 2-Methoxy-6-all-trans-polyprenyl-1,4-benzoquinol <=> S-Adenosyl-L-homocysteine + 5-Methoxy-2-methyl-3-(all-trans-polyprenyl)benzene-1,4-diol (R09737, EC 2.1.1.201). Catalysed by demethylmenaquinone methyltransferase / 2-methoxy-6-polyprenyl-1,4-benzoquinol methylase: EJN92_07930, ubiE (EJN92_12560).
(8) 5-Methoxy-2-methyl-3-(all-trans-polyprenyl)benzene-1,4-diol => 3-Demethylubiquinol. 5-Methoxy-2-methyl-3-(all-trans-polyprenyl)benzene-1,4-diol + Reduced acceptor + Oxygen <=> 3-Demethylubiquinol + Acceptor + H2O (R12067, EC 1.14.99.60). Catalysed by 3-demethoxyubiquinol 3-hydroxylase: coq7 (EJN92_04720).
(9) 3-Demethylubiquinol => Ubiquinol. S-Adenosyl-L-methionine + 3-Demethylubiquinol <=> S-Adenosyl-L-homocysteine + Ubiquinol (R12657, EC 2.1.1.64). Catalysed by 2-polyprenyl-6-hydroxyphenyl methylase / 3-demethylubiquinone-9 3-methyltransferase: ubiG.

[Reaction sequence 5 (genes listed for only part of it)]
(1) GTP => Formamidopyrimidine nucleoside triphosphate. GTP + H2O <=> Formamidopyrimidine nucleoside triphosphate (R00428, EC 3.5.4.16). Catalysed by GTP cyclohydrolase IA: EJN92_06610.
(2) Formamidopyrimidine nucleoside triphosphate => 2,5-Diaminopyrimidine nucleoside triphosphate. Formamidopyrimidine nucleoside triphosphate + H2O <=> 2,5-Diaminopyrimidine nucleoside triphosphate + Formate (R05046, EC 3.5.4.16). Catalysed by GTP cyclohydrolase IA: EJN92_06610.
(3) 2,5-Diaminopyrimidine nucleoside triphosphate <=> 2,5-Diamino-6-(5'-triphosphoryl-3',4'-trihydroxy-2'-oxopentyl)-amino-4-oxopyrimidine (R05048, EC 3.5.4.16). Catalysed by GTP cyclohydrolase IA: EJN92_06610.
(4) 2,5-Diamino-6-(5'-triphosphoryl-3',4'-trihydroxy-2'-oxopentyl)-amino-4-oxopyrimidine => 7,8-Dihydroneopterin 3'-triphosphate. 7,8-Dihydroneopterin 3'-triphosphate + H2O <=> 2,5-Diamino-6-(5'-triphosphoryl-3',4'-trihydroxy-2'-oxopentyl)-amino-4-oxopyrimidine (R04639, EC 3.5.4.16). Catalysed by GTP cyclohydrolase IA: EJN92_06610.
(5) 7,8-Dihydroneopterin 3'-triphosphate => Dihydroneopterin phosphate. 7,8-Dihydroneopterin 3'-triphosphate + H2O <=> Dihydroneopterin phosphate + Diphosphate (R04638, EC 3.6.1.67). Catalysed by dihydroneopterin triphosphate diphosphatase: EJN92_12660.
(6) Dihydroneopterin phosphate => 7,8-Dihydroneopterin. Reaction R04621. No gene is listed for this step.
Alternative to steps 5-6: 7,8-Dihydroneopterin 3'-triphosphate => 7,8-Dihydroneopterin. 7,8-Dihydroneopterin 3'-triphosphate + 3 H2O <=> 7,8-Dihydroneopterin + 3 Orthophosphate (R04620, EC 3.1.3.1). Catalysed by alkaline phosphatase: EJN92_02355; alkaline phosphatase D: EJN92_09670, EJN92_13775.
(7) 7,8-Dihydroneopterin => 6-(Hydroxymethyl)-7,8-dihydropterin. 7,8-Dihydroneopterin <=> Glycolaldehyde + 6-(Hydroxymethyl)-7,8-dihydropterin (R03504, EC 4.1.2.25). Catalysed by 7,8-dihydroneopterin aldolase/epimerase/oxygenase: EJN92_07390.
(8) 6-(Hydroxymethyl)-7,8-dihydropterin => 6-Hydroxymethyl-7,8-dihydropterin diphosphate. ATP + 6-(Hydroxymethyl)-7,8-dihydropterin <=> AMP + 6-Hydroxymethyl-7,8-dihydropterin diphosphate (R03503, EC 2.7.6.3). Catalysed by 2-amino-4-hydroxy-6-hydroxymethyldihydropteridine diphosphokinase: folK (EJN92_15050).
(9) From the product of step 7: 6-(Hydroxymethyl)-7,8-dihydropterin => Dihydropteroate. 6-(Hydroxymethyl)-7,8-dihydropterin + 4-Aminobenzoate <=> Dihydropteroate + H2O (R03066, EC 2.5.1.15). Catalysed by dihydropteroate synthase: folP (EJN92_19465).
(10) From the product of step 8: 6-Hydroxymethyl-7,8-dihydropterin diphosphate => Dihydropteroate. 6-Hydroxymethyl-7,8-dihydropterin diphosphate + 4-Aminobenzoate <=> Diphosphate + Dihydropteroate (R03067, EC 2.5.1.15). Catalysed by dihydropteroate synthase: folP.
(11) Dihydropteroate => Dihydrofolate. ATP + Dihydropteroate + L-Glutamate <=> ADP + Orthophosphate + Dihydrofolate (R02237, EC 6.3.2.12, 6.3.2.17). Catalysed by dihydrofolate synthase / folylpolyglutamate synthase: EJN92_18100.
(12) Dihydrofolate <=> Tetrahydrofolate. Tetrahydrofolate + NAD+ <=> Dihydrofolate + NADH + H+ (R00936, EC 1.5.1.3). Catalysed by dihydrofolate reductase: EJN92_17000. Alternatively: Tetrahydrofolate + NADP+ <=> Dihydrofolate + NADPH + H+ (R00939, EC 1.5.1.3). Catalysed by dihydrofolate reductase: EJN92_17000.

[Reaction sequence 6]
(1) L-Glutamyl-tRNA(Glu) => (S)-4-Amino-5-oxopentanoate. Reaction R04109 (EJN92_12350), as in step 2 of reaction sequence 1.
(2) (S)-4-Amino-5-oxopentanoate => 5-Aminolevulinate. Reaction R02272 (hemL, EJN92_20305), as in step 3 of reaction sequence 1.
(3) 5-Aminolevulinate => Porphobilinogen. Reaction R00036 (hemB), as in step 4 of reaction sequence 1.
(4) Porphobilinogen => Hydroxymethylbilane. Reaction R00084 (EJN92_18335), as in step 5 of reaction sequence 1.
(5) Hydroxymethylbilane => Uroporphyrinogen III. Reaction R03165 (EJN92_18340), as in step 6 of reaction sequence 1.
(6) Uroporphyrinogen III => Precorrin 2. 2 S-Adenosyl-L-methionine + Uroporphyrinogen III <=> 2 S-Adenosyl-L-homocysteine + Precorrin 2 (R03194, EC 2.1.1.107). Catalysed by uroporphyrin-III C-methyltransferase / precorrin-2 dehydrogenase / sirohydrochlorin ferrochelatase: cobA (EJN92_06360); uroporphyrin-III C-methyltransferase: cobA (EJN92_03145); uroporphyrin-III C-methyltransferase: EJN92_18345.
(7) Precorrin 2 => Sirohydrochlorin. Precorrin 2 + NAD+ <=> Sirohydrochlorin + NADH + H+ (R03947, EC 1.3.1.76). Catalysed by uroporphyrin-III C-methyltransferase / precorrin-2 dehydrogenase / sirohydrochlorin ferrochelatase: cobA.
(8) Sirohydrochlorin => Siroheme. Siroheme + 2 H+ <=> Fe2+ + Sirohydrochlorin (R02864, EC 4.99.1.4). Catalysed by uroporphyrin-III C-methyltransferase / precorrin-2 dehydrogenase / sirohydrochlorin ferrochelatase: cobA.

[Reaction sequence 7]
(1) Chorismate <=> 4-Hydroxybenzoate. Reaction R01302 (EJN92_14575), as in step 1 of reaction sequence 4.
(2) 4-Hydroxybenzoate + all-trans-Polyprenyl diphosphate => 4-Hydroxy-3-polyprenylbenzoate. Reaction R05000 (EJN92_13395), as in step 2 of reaction sequence 4.
(3) 4-Hydroxy-3-polyprenylbenzoate => 2-Polyprenylphenol. Reaction R04985 (EJN92_19415, EJN92_12305), as in step 3 of reaction sequence 4.
(4) 2-Polyprenylphenol => 2-Polyprenyl-6-hydroxyphenol. 2-Polyprenylphenol + Prephenate + Acceptor <=> 2-Polyprenyl-6-hydroxyphenol + Phenylpyruvate + CO2 + Reduced acceptor (R13439, EC 1.97.1.15). Catalysed by 2-(all-trans-polyprenyl)phenol 6-hydroxylase (prephenate) UbiU: EJN92_20585; 2-(all-trans-polyprenyl)phenol 6-hydroxylase (prephenate) UbiV: EJN92_20580.
(5) 2-Polyprenyl-6-hydroxyphenol => 2-Polyprenyl-6-methoxyphenol. Reaction R08769 (ubiG), as in step 5 of reaction sequence 4.
(6) 2-Polyprenyl-6-methoxyphenol => 2-Methoxy-6-all-trans-polyprenyl-1,4-benzoquinol. 2-Polyprenyl-6-methoxyphenol + Prephenate + Acceptor <=> 2-Methoxy-6-all-trans-polyprenyl-1,4-benzoquinol + Phenylpyruvate + CO2 + Reduced acceptor (R13440, EC 1.97.1.15). Catalysed by 2-(all-trans-polyprenyl)phenol 6-hydroxylase (prephenate) UbiU: EJN92_20585; 2-(all-trans-polyprenyl)phenol 6-hydroxylase (prephenate) UbiV: EJN92_20580.
(7) 2-Methoxy-6-all-trans-polyprenyl-1,4-benzoquinol => 5-Methoxy-2-methyl-3-(all-trans-polyprenyl)benzene-1,4-diol. Reaction R09737 (EJN92_07930, ubiE), as in step 7 of reaction sequence 4.
(8) 5-Methoxy-2-methyl-3-(all-trans-polyprenyl)benzene-1,4-diol => 3-Demethylubiquinol. 5-Methoxy-2-methyl-3-(all-trans-polyprenyl)benzene-1,4-diol + Prephenate + Acceptor <=> 3-Demethylubiquinol + Phenylpyruvate + CO2 + Reduced acceptor (R13441, EC 1.97.1.15). Catalysed by 2-(all-trans-polyprenyl)phenol 6-hydroxylase (prephenate) UbiU: EJN92_20585; 2-(all-trans-polyprenyl)phenol 6-hydroxylase (prephenate) UbiV: EJN92_20580.
(9) 3-Demethylubiquinol => Ubiquinol. Reaction R12657 (ubiG), as in step 9 of reaction sequence 4.

[Reaction sequence 8]
(1) UMP <=> UDP. ATP + UMP <=> ADP + UDP (R00158, EC 2.7.4.22). Catalysed by uridylate kinase: EJN92_17490.
(2) UDP <=> UTP. ATP + UDP <=> ADP + UTP (R00156, EC 2.7.4.6). Catalysed by nucleoside-diphosphate kinase: EJN92_00595.
(3) UTP => CTP. ATP + UTP + Ammonia <=> ADP + Orthophosphate + CTP (R00571, EC 6.3.4.2). Catalysed by CTP synthase: EJN92_19590. Alternatively: ATP + UTP + L-Glutamine + H2O <=> ADP + Orthophosphate + CTP + L-Glutamate (R00573, EC 6.3.4.2). Catalysed by CTP synthase: EJN92_19590.
(4) CTP <=> CDP. ATP + CDP <=> ADP + CTP (R00570, EC 2.7.4.6). Catalysed by nucleoside-diphosphate kinase: EJN92_00595.

[Reaction sequence 9]
(1) L-Aspartate => Iminoaspartate. L-Aspartate + Oxygen <=> Iminoaspartate + Hydrogen peroxide (R00481, EC 1.4.3.16). Catalysed by L-aspartate oxidase: EJN92_16330.
(2) Iminoaspartate => Quinolinate. Quinolinate + 2 H2O + Orthophosphate <=> Iminoaspartate + Glycerone phosphate (R04292, EC 2.5.1.72). Catalysed by quinolinate synthase: nadA (EJN92_16320).
(3) Quinolinate => Nicotinate D-ribonucleotide. Nicotinate D-ribonucleotide + Diphosphate + CO2 <=> Quinolinate + 5-Phospho-alpha-D-ribose 1-diphosphate (R03348, EC 2.4.2.19). Catalysed by nicotinate-nucleotide pyrophosphorylase (carboxylating): EJN92_16325.
(4) Nicotinate D-ribonucleotide => Deamino-NAD+. ATP + Nicotinate D-ribonucleotide <=> Diphosphate + Deamino-NAD+ (R03005, EC 2.7.7.18). Catalysed by nicotinate-nucleotide adenylyltransferase: EJN92_03705.
(5) Deamino-NAD+ => NAD+. ATP + Deamino-NAD+ + L-Glutamine + H2O <=> AMP + Diphosphate + NAD+ + L-Glutamate (R00257, EC 6.3.5.1). Catalysed by NAD+ synthase (glutamine-hydrolysing): EJN92_18370.

[Reaction sequence 10]
(1) Pantothenate => D-4'-Phosphopantothenate. ATP + Pantothenate <=> ADP + D-4'-Phosphopantothenate (R03018, EC 2.7.1.33). Catalysed by type III pantothenate kinase: EJN92_11495.
(2) D-4'-Phosphopantothenate => (R)-4'-Phosphopantothenoyl-L-cysteine. CTP + D-4'-Phosphopantothenate + L-Cysteine <=> CMP + Diphosphate + (R)-4'-Phosphopantothenoyl-L-cysteine (R04231, EC 6.3.2.5). Catalysed by phosphopantothenoylcysteine decarboxylase / phosphopantothenate---cysteine ligase: coaBC (EJN92_21185).
(3) (R)-4'-Phosphopantothenoyl-L-cysteine => Pantetheine 4'-phosphate. (R)-4'-Phosphopantothenoyl-L-cysteine <=> Pantetheine 4'-phosphate + CO2 (R03269, EC 4.1.1.36). Catalysed by phosphopantothenoylcysteine decarboxylase / phosphopantothenate---cysteine ligase: coaBC.
(4) Pantetheine 4'-phosphate => Dephospho-CoA. ATP + Pantetheine 4'-phosphate <=> Diphosphate + Dephospho-CoA (R03035, EC 2.7.7.3). Catalysed by pantetheine-phosphate adenylyltransferase: EJN92_12005.
(5) Dephospho-CoA => CoA. ATP + Dephospho-CoA <=> ADP + CoA (R00130, EC 2.7.1.24). Catalysed by dephospho-CoA kinase: EJN92_13615.

[Reaction sequence 11]
(1) Pimeloyl-[acyl-carrier protein] => 8-Amino-7-oxononanoate. Pimeloyl-[acyl-carrier protein] + L-Alanine <=> 8-Amino-7-oxononanoate + Acyl-carrier protein + CO2 (R10124, EC 2.3.1.47). Catalysed by 8-amino-7-oxononanoate synthase: bioF (EJN92_08260).
(2) New starting compound: Pimeloyl-CoA => 8-Amino-7-oxononanoate. Pimeloyl-CoA + L-Alanine <=> 8-Amino-7-oxononanoate + CoA + CO2 (R03210, EC 2.3.1.47). Catalysed by 8-amino-7-oxononanoate synthase: bioF.
(3) 8-Amino-7-oxononanoate => 7,8-Diaminononanoate. S-Adenosyl-L-methionine + 8-Amino-7-oxononanoate <=> S-Adenosyl-4-methylthio-2-oxobutanoate + 7,8-Diaminononanoate (R03231, EC 2.6.1.62). Catalysed by adenosylmethionine---8-amino-7-oxononanoate aminotransferase: EJN92_08265.
(4) 7,8-Diaminononanoate => Dethiobiotin. ATP + 7,8-Diaminononanoate + CO2 <=> ADP + Orthophosphate + Dethiobiotin (R03182, EC 6.3.3.3). Catalysed by dethiobiotin synthetase: bioD (EJN92_08255).
(5) Dethiobiotin => Biotin. Dethiobiotin + Sulfur donor + 2 S-Adenosyl-L-methionine + 2 e- + 2 H+ <=> Biotin + 2 L-Methionine + 2 5'-Deoxyadenosine (R01078, EC 2.8.1.6). Catalysed by biotin synthase: bioB (EJN92_08250).

[Reaction sequence 12]
(1) GTP => (8S)-3',8-Cyclo-7,8-dihydroguanosine 5'-triphosphate. GTP + S-Adenosyl-L-methionine + Reduced acceptor <=> (8S)-3',8-Cyclo-7,8-dihydroguanosine 5'-triphosphate + 5'-Deoxyadenosine + L-Methionine + Acceptor (R09394, EC 4.1.99.22). Catalysed by GTP 3',8-cyclase: moaA (EJN92_18865), moaA (EJN92_20610).

Name of this pathway: Biosynthesis of cofactors - Neoundibacterium parvum
KEGG pathway upv01240
Class: Pathway map
